A KEGG organism pathway
Organism: Rhodococcus sp. NJ-530 (Prokaryotes > Bacteria > Actinomycetota > Rhodococcus)
Projected from a reference pathway through KEGG orthologs, so not all of it need apply to this organism.
Only part of this genome's gene assignments is listed here.

[Reaction sequence 1 (genes listed for only part of it)]
1) Xanthine => Urate. Reaction R02103 or R02107.
2) Urate => 5-Hydroxyisourate. Urate + Oxygen + H2O <=> 5-Hydroxyisourate + Hydrogen peroxide (R02106, EC 1.7.3.3). Catalysed by urate oxidase: pucL (EHW12_10460).
3) 5-Hydroxyisourate => 5-Hydroxy-2-oxo-4-ureido-2,5-dihydro-1H-imidazole-5-carboxylate. 5-Hydroxyisourate + H2O <=> 5-Hydroxy-2-oxo-4-ureido-2,5-dihydro-1H-imidazole-5-carboxylate (R06601, EC 3.5.2.17). Catalysed by 5-hydroxyisourate hydrolase: uraH (EHW12_10465).
4) 5-Hydroxy-2-oxo-4-ureido-2,5-dihydro-1H-imidazole-5-carboxylate => (S)-Allantoin. 5-Hydroxy-2-oxo-4-ureido-2,5-dihydro-1H-imidazole-5-carboxylate <=> (S)-Allantoin + CO2 (R06604, EC 4.1.1.97). Catalysed by 2-oxo-4-hydroxy-4-carboxy-5-ureidoimidazoline decarboxylase: uraD (EHW12_10470).
5) (S)-Allantoin <=> Allantoate. (S)-Allantoin + H2O <=> Allantoate (R02425, EC 3.5.2.5). Catalysed by allantoinase: puuE (EHW12_23660).
6) Allantoate <=> Urea. Reaction R02422.

[Further reactions]
* 5'-Phosphoribosyl-N-formylglycinamide => 2-(Formamido)-N1-(5'-phosphoribosyl)acetamidine. ATP + 5'-Phosphoribosyl-N-formylglycinamide + L-Glutamine + H2O <=> ADP + Orthophosphate + 2-(Formamido)-N1-(5'-phosphoribosyl)acetamidine + L-Glutamate (R04463, EC 6.3.5.3). Catalysed by phosphoribosylformylglycinamidine synthase subunit PurS: purS (EHW12_04965); phosphoribosylformylglycinamidine synthase subunit PurQ / glutaminase: purQ (EHW12_04970).
* 1-(5'-Phosphoribosyl)-5-amino-4-imidazolecarboxamide => 1-(5'-Phosphoribosyl)-5-formamido-4-imidazolecarboxamide. 10-Formyltetrahydrofolate + 1-(5'-Phosphoribosyl)-5-amino-4-imidazolecarboxamide <=> Tetrahydrofolate + 1-(5'-Phosphoribosyl)-5-formamido-4-imidazolecarboxamide (R04560, EC 2.1.2.3). Catalysed by phosphoribosylaminoimidazolecarboxamide formyltransferase / IMP cyclohydrolase: purH (EHW12_21975).
* 1-(5'-Phosphoribosyl)-5-formamido-4-imidazolecarboxamide <=> IMP. IMP + H2O <=> 1-(5'-Phosphoribosyl)-5-formamido-4-imidazolecarboxamide (R01127, EC 3.5.4.10). Catalysed by phosphoribosylaminoimidazolecarboxamide formyltransferase / IMP cyclohydrolase: purH.
* IMP => Inosine. IMP + H2O <=> Inosine + Orthophosphate (R01126, EC 3.1.3.5). Catalysed by 5'-nucleotidase: EHW12_01530.
* AMP => Adenosine. AMP + H2O <=> Adenosine + Orthophosphate (R00183, EC 3.1.3.5). Catalysed by 5'-nucleotidase: EHW12_01530.
* IMP => Xanthosine 5'-phosphate. IMP + NAD+ + H2O <=> Xanthosine 5'-phosphate + NADH + H+ (R01130, EC 1.1.1.205). Catalysed by IMP dehydrogenase: guaB (EHW12_09610).
* GMP => Guanosine. GMP + H2O <=> Guanosine + Orthophosphate (R01227, EC 3.1.3.5). Catalysed by 5'-nucleotidase: EHW12_01530.
* Hypoxanthine => IMP. IMP + Diphosphate <=> Hypoxanthine + 5-Phospho-alpha-D-ribose 1-diphosphate (R01132, EC 2.4.2.8). Catalysed by hypoxanthine phosphoribosyltransferase: hpt (EHW12_03235).
* dAMP <=> Deoxyadenosine. dAMP + H2O <=> Deoxyadenosine + Orthophosphate (R02088, EC 3.1.3.5). Catalysed by 5'-nucleotidase: EHW12_01530.
* Xanthine => Xanthosine 5'-phosphate. Xanthosine 5'-phosphate + Diphosphate <=> Xanthine + 5-Phospho-alpha-D-ribose 1-diphosphate (R02142, EC 2.4.2.8). Catalysed by hypoxanthine phosphoribosyltransferase: hpt.
* Xanthosine 5'-phosphate => Xanthosine. Xanthosine 5'-phosphate + H2O <=> Xanthosine + Orthophosphate (R02719, EC 3.1.3.5). Catalysed by 5'-nucleotidase: EHW12_01530.
* ADP => dADP. dADP + Thioredoxin disulfide + H2O <=> Thioredoxin + ADP (R02017, EC 1.17.4.1). Catalysed by ribonucleoside-diphosphate reductase alpha chain: nrdE (EHW12_11390).
* ATP => AMP. ATP + H2O <=> AMP + Diphosphate (R00087, EC 3.6.1.9). Catalysed by nucleoside triphosphate diphosphatase: EHW12_21340.
* Guanine => GMP. GMP + Diphosphate <=> Guanine + 5-Phospho-alpha-D-ribose 1-diphosphate (R01229, EC 2.4.2.8). Catalysed by hypoxanthine phosphoribosyltransferase: hpt.
* GDP => dGDP. dGDP + Thioredoxin disulfide + H2O <=> GDP + Thioredoxin (R02019, EC 1.17.4.1). Catalysed by ribonucleoside-diphosphate reductase alpha chain: nrdE.
* dGTP => dGMP. dGTP + H2O <=> dGMP + Diphosphate (R01855, EC 3.6.1.-). Catalysed by XTP/dITP diphosphohydrolase: rdgB (EHW12_19175).
* dGMP <=> Deoxyguanosine. dGMP + H2O <=> Deoxyguanosine + Orthophosphate (R01968, EC 3.1.3.5). Catalysed by 5'-nucleotidase: EHW12_01530.
* GTP => GMP. GTP + H2O <=> GMP + Diphosphate (R00426, EC 3.6.1.9). Catalysed by nucleoside triphosphate diphosphatase: EHW12_21340.
* ITP => IMP. ITP + H2O <=> IMP + Diphosphate (R00720, EC 3.6.1.66). Catalysed by XTP/dITP diphosphohydrolase: rdgB; nucleoside triphosphate diphosphatase: EHW12_21340.
* XTP => Xanthosine 5'-phosphate. XTP + H2O <=> Xanthosine 5'-phosphate + Diphosphate (R02720, EC 3.6.1.66). Catalysed by XTP/dITP diphosphohydrolase: rdgB.
* dITP => 2'-Deoxyinosine 5'-phosphate. dITP + H2O <=> 2'-Deoxyinosine 5'-phosphate + Diphosphate (R03531, EC 3.6.1.66). Catalysed by XTP/dITP diphosphohydrolase: rdgB.
* Sulfate => Adenylyl sulfate. ATP + Sulfate <=> Diphosphate + Adenylyl sulfate (R00529, EC 2.7.7.4). Catalysed by bifunctional enzyme CysN/CysC: cysC (EHW12_00600), cysN (EHW12_08160), cysC (EHW12_19485); sulfate adenylyltransferase subunit 2: cysD (EHW12_00605), cysD (EHW12_08155), cysD (EHW12_19490).
* Adenylyl sulfate => 3'-Phosphoadenylyl sulfate. ATP + Adenylyl sulfate <=> ADP + 3'-Phosphoadenylyl sulfate (R00509, EC 2.7.1.25). Catalysed by bifunctional enzyme CysN/CysC: cysC, cysN.

Name of this pathway: Purine metabolism - Rhodococcus sp. NJ-530
KEGG pathway rhon00230
Class: Metabolism > Nucleotide metabolism
